workspace (SysBioChalmers/LiverCellMetabolismSimulation): Retinol metabolism
Organism: Homo sapiens
86 reactions and 132 genes.

1. NADP-Retinol Dehydrogenase, EC 1.1.1.300
   NADP+ + retinol → H+ + NADPH + retinal  (endoplasmic reticulum)
   Genes: RDH11 or DHRS9 or RDH8 or RDH10 or RDH12 or DHRS3

2. Retinal:NAD+ Oxidoreductase, EC 1.2.1.36
   H2O + NAD+ + retinal → H+ + NADH + retinoate  (endoplasmic reticulum)
   Genes: ALDH1A2 or ALDH1A1

3. HMR_6658, EC 1.14.14.1
   H+ + NADPH + O2 + retinoate → 18-hydroxy-all-trans-retinoate + H2O + NADP+  (endoplasmic reticulum)
   Genes: CYP3A4 [CYP3A] or CYP3A43 or CYP2D6 or CYP3A5 or CYP2C18 or CYP2E1 or CYP2J2 or CYP19A1 or CYP1B1 or CYP2C9 or CYP2C8 or CYP1A1 or CYP1A2 or CYP4B1 or CYP2U1 or CYP3A4 or CYP3A7 or CYP2C19 or CYP2S1 or CYP4F11 or CYP4Z1 or CYP4F12 or CYP4X1 or CYP4F8 or CYP2B6 or CYP2F1 or CYP2A13 or CYP2A7 or CYP2A6

4. HMR_6660
   9-cis-retinoate ⇌ retinoate  (endoplasmic reticulum)

5. HMR_6662
   13-cis-retinoate ⇌ retinoate  (endoplasmic reticulum)

6. HMR_6674, EC 1.2.1.36
   13-cis-retinal + H2O + NAD+ ⇌ H+ + NADH + retinoate  (endoplasmic reticulum)
   Genes: ALDH1A2 or ALDH1A1

7. HMR_6701, EC 1.14.-.-
   H+ + NADPH + O2 + retinoate → 4-hydroxy-all-trans-retinoate + H2O + NADP+  (endoplasmic reticulum)
   Genes: CYP26A1

8. HMR_6703, EC 1.14.-.-
   4-hydroxy-all-trans-retinoate + NADPH + O2 → 4-oxo-all-trans-retinoate + H+ + H2O + NADP+  (endoplasmic reticulum)
   Genes: CYP26B1

9. HMR_6705, EC 2.4.1.17
   4-hydroxy-all-trans-retinoate + UDP-glucuronate → rac-4-hydroxy-4-O-(beta-D-glucuronide)-all-trans-retinoate + UDP  (endoplasmic reticulum)
   Genes: UGT2B10 or UGT2A3 or UGT2B28 or UGT3A1 or UGT2B4 or UGT1A6 or UGT3A2 or UGT2B7 or UGT2A1 or UGT2B15 or UGT2B17 or UGT2B11 or UGT1A5 or UGT1A9 or UGT1A1 or ENSG00000242366 or UGT1A10 or UGT1A3 or UGT1A7 or UGT1A4

10. HMR_8713, EC 2.4.1.17
   retinoate + UDP-glucuronate → retinoyl-glucuronide + UDP  (endoplasmic reticulum)
   Genes: ENSG00000242366 or UGT1A10

11. HMR_6649, EC 1.14.14.1
   H+ + NADPH + O2 + retinal → 4-OH-retinal + H2O + NADP+  (endoplasmic reticulum)
   Genes: CYP1A2

12. HMR_6650
   retinal → 9-cis-retinal  (endoplasmic reticulum)
   Genes: RBP2 or RBP1

13. HMR_6652, EC 1.2.1.36
   9-cis-retinal + H2O + NAD+ ⇌ 9-cis-retinoate + H+ + NADH  (endoplasmic reticulum)
   Genes: ALDH1A2 or ALDH1A1

14. HMR_6665, EC 1.14.-.-
   9-cis-retinoate + NADPH + O2 → 4-oxo-9-cis-retinoate + H+ + H2O + NADP+  (endoplasmic reticulum)
   Genes: CYP26B1

15. HMR_6669, EC 2.4.1.17
   4-oxo-9-cis-retinoate + UDP-glucuronate → 4-oxo-9-cis-retinoyl-beta-glucuronide + UDP  (endoplasmic reticulum)
   Genes: UGT2B10 or UGT2A3 or UGT2B28 or UGT3A1 or UGT2B4 or UGT1A6 or UGT3A2 or UGT2B7 or UGT2A1 or UGT2B15 or UGT2B17 or UGT2B11 or UGT1A5 or UGT1A9 or UGT1A1 or ENSG00000242366 or UGT1A10 or UGT1A3 or UGT1A7 or UGT1A4

16. HMR_6667, EC 2.4.1.17
   9-cis-retinoate + UDP-glucuronate → 9-cis-retinoyl-beta-D-glucuronide + UDP  (endoplasmic reticulum)
   Genes: UGT2B10 or UGT2A3 or UGT2B28 or UGT3A1 or UGT2B4 or UGT1A6 or UGT3A2 or UGT2B7 or UGT2A1 or UGT2B15 or UGT2B17 or UGT2B11 or UGT1A5 or UGT1A9 or UGT1A1 or ENSG00000242366 or UGT1A10 or UGT1A3 or UGT1A7 or UGT1A4

17. HMR_6654, EC 1.14.14.1
   9-cis-retinal + H+ + NADPH + O2 → 4-OH-9-cis-retinal + H2O + NADP+  (endoplasmic reticulum)
   Genes: CYP1A2

18. HMR_6656, EC 1.14.14.1
   4-OH-9-cis-retinal + NADPH + O2 → 4-oxo-9-cis-retinal + H+ + H2O + NADP+  (endoplasmic reticulum)
   Genes: CYP1A2

19. HMR_6673
   13-cis-retinal ⇌ retinal  (endoplasmic reticulum)

20. Alcohol Dehydrogenase, EC 1.1.1.1, 1.1.1.105
   NAD+ + retinol → H+ + NADH + retinal  (endoplasmic reticulum)
   Genes: HSD17B6 or RDH5 or ADHFE1 or SDR16C5 or ADH6 or ADH1A or ADH7 or ADH1B or ADH5 or ADH4 or ADH1C

21. HMR_6642, EC 1.14.-.-
   H+ + NADPH + O2 + retinol → 4-hydroxyvitamin A1 + H2O + NADP+  (endoplasmic reticulum)
   Genes: CYP26B1

22. HMR_6644, EC 1.1.1.105
   9-cis-retinal + H+ + NADH ⇌ 9-cis-retinol + NAD+  (cytosol)
   Genes: HSD17B6 or ENSG00000107618 or RDH5 or RDH16 or RLBP1 or SDR16C5 or DHRS4L2

23. HMR_6653, EC 1.14.14.1
   9-cis-retinal + H+ + NADPH + O2 → 4-OH-9-cis-retinal + H2O + NADP+  (cytosol)
   Genes: CYP1A2

24. HMR_6655, EC 1.14.14.1
   4-OH-9-cis-retinal + NADPH + O2 → 4-oxo-9-cis-retinal + H+ + H2O + NADP+  (cytosol)
   Genes: CYP1A2

25. HMR_6663, EC 5.-.-.-
   9,13-cis-retinoate ⇌ 9-cis-retinoate  (cytosol)

26. HMR_6659
   9-cis-retinoate ⇌ retinoate  (cytosol)

27. HMR_6657, EC 1.14.14.1
   H+ + NADPH + O2 + retinoate → 18-hydroxy-all-trans-retinoate + H2O + NADP+  (cytosol)
   Genes: CYP3A4 [CYP3A] or CYP3A43 or CYP2D6 or CYP3A5 or CYP2C18 or CYP2E1 or CYP2J2 or CYP19A1 or CYP1B1 or CYP2C9 or CYP2C8 or CYP1A1 or CYP1A2 or CYP4B1 or CYP2U1 or CYP3A4 or CYP3A7 or CYP2C19 or CYP2S1 or CYP4F11 or CYP4Z1 or CYP4F12 or CYP4X1 or CYP4F8 or CYP2B6 or CYP2F1 or CYP2A13 or CYP2A7 or CYP2A6

28. HMR_6661
   13-cis-retinoate ⇌ retinoate  (cytosol)

29. HMR_6700, EC 1.14.-.-
   H+ + NADPH + O2 + retinoate → 4-hydroxy-all-trans-retinoate + H2O + NADP+  (cytosol)
   Genes: CYP26A1

30. HMR_6702, EC 1.14.-.-
   4-hydroxy-all-trans-retinoate + NADPH + O2 → 4-oxo-all-trans-retinoate + H+ + H2O + NADP+  (cytosol)
   Genes: CYP26B1

31. HMR_6704, EC 2.4.1.17
   4-hydroxy-all-trans-retinoate + UDP-glucuronate → rac-4-hydroxy-4-O-(beta-D-glucuronide)-all-trans-retinoate + UDP  (cytosol)
   Genes: UGT2B10 or UGT2A3 or UGT2B28 or UGT3A1 or UGT2B4 or UGT1A6 or UGT3A2 or UGT2B7 or UGT2A1 or UGT2B15 or UGT2B17 or UGT2B11 or UGT1A5 or UGT1A9 or UGT1A1 or ENSG00000242366 or UGT1A10 or UGT1A3 or UGT1A7 or UGT1A4

32. HMR_8698
   H+ + NADPH + retinoate ⇌ H2O + NADP+ + retinal  (cytosol)

33. HMR_6646, EC 1.2.1.36
   H2O + NAD+ + retinal → H+ + NADH + retinoate  (cytosol)
   Genes: ALDH1A2 or ALDH1A1

34. HMR_8700
   H+ + NADPH + O2 + retinoate → 4-hydroxyretinoic acid + H2O + NADP+  (cytosol)

35. HMR_8703
   O2 + 2 retinoate → 2 4-oxo-13-cis-retinoate + 4 H+  (cytosol)

36. HMR_8704
   13-cis-oxo-retinoate ⇌ 4-oxo-13-cis-retinoate + 2 H+  (cytosol)

37. HMR_8712
   ATP + CoA + retinoate → AMP + PPi + retinoyl-CoA  (cytosol)

38. HMR_6648, EC 1.14.14.1
   H+ + NADPH + O2 + retinal → 4-OH-retinal + H2O + NADP+  (cytosol)
   Genes: CYP1A2

39. HMR_6651
   retinal → 11-cis-retinal  (cytosol)
   Genes: RBP2 or RBP1

40. HMR_6638, EC 1.1.1.105
   11-cis-retinal + H+ + NADH ⇌ 11-cis-retinol + NAD+  (cytosol)
   Genes: HSD17B6 or ENSG00000107618 or RDH5 or RDH16 or RLBP1 or SDR16C5 or DHRS4L2

41. HMR_6639, EC 2.3.1.135, 2.3.1.75
   11-cis-retinol + PC-LD pool → 11-cis-retinyl-palmitate + 1-lysolecithin pool  (cytosol)
   Genes: DGAT2 or RBP2 or RBP1 or LRAT or AWAT2 or DGAT1 or AWAT1

42. HMR_6671, EC 2.3.1.75, 2.3.1.76, 2.3.1.135
   11-cis-retinol + palmitoyl-CoA ⇌ 11-cis-retinyl-palmitate + CoA  (cytosol)
   Genes: DGAT2 or AWAT2 or DGAT1 or LRAT or AWAT1

43. HMR_8709, EC 1.1.1.105
   11-cis-retinal + H+ + NADPH ⇌ 11-cis-retinol + NADP+  (cytosol)
   Genes: HSD17B6 or ENSG00000107618 or RDH5 or RDH16 or RLBP1 or SDR16C5 or DHRS4L2

44. HMR_8711
   11-cis-retinol ⇌ retinol  (cytosol)

45. HMR_6630, EC 1.1.1.300
   NADP+ + retinol → H+ + NADPH + retinal  (cytosol)
   Genes: RDH11 or DHRS9 or RDH8 or RDH10 or RDH12 or DHRS3

46. HMR 6672
   13-cis-retinal ⇌ retinal  (cytosol)

47. HMR_6690
   APE + H+ + H2O ⇌ PE-LD pool + retinal  (cytosol)

48. HMR_6691
   A2PE-H2 + H2O ⇌ APE + H+ + retinal  (cytosol)

49. HMR_8702
   9-cis-retinal ⇌ retinal  (cytosol)

50. HMR_6631, EC 1.1.1.1, 1.1.1.105
   NAD+ + retinol → H+ + NADH + retinal  (cytosol)
   Genes: HSD17B6 or RDH5 or ADHFE1 or SDR16C5 or ADH6 or ADH1A or ADH7 or ADH1B or ADH5 or ADH4 or ADH1C

51. HMR_6634, EC 1.14.-.-
   NADPH + O2 + retinol → 4-oxoretinol + H+ + H2O + NADP+  (cytosol)
   Genes: CYP26A1

52. HMR_6635, EC 2.3.1.135, 2.3.1.75
   PC-LD pool + retinol → 1-lysolecithin pool + retinyl-ester  (cytosol)
   Genes: DGAT2 or RBP2 or RBP1 or LRAT or AWAT2 or DGAT1 or AWAT1

53. HMR_6636, EC 3.1.1.1, 3.1.1.3
   H2O + retinyl-ester → fatty acid-retinol pool + retinol  (cytosol)
   Genes: PNPLA4 or LIPE or PNPLA3 or LIPG or AADAC or DAGLA or RBP4 or CES5A or DAGLB or ENSG00000165862 or LIPC or CEL or CES3 or CES2 or PNLIP or PNPLA2 or LIPF or PNLIPRP1 or CES1 or PNLIPRP3

54. HMR_6640, EC 4.2.1.-
   retinol → anhydroretinol + H2O  (cytosol)
   Genes: RPP14 or SCARF2

55. HMR_6641, EC 1.14.-.-
   H+ + NADPH + O2 + retinol → 4-hydroxyvitamin A1 + H2O + NADP+  (cytosol)
   Genes: CYP26B1

56. HMR_6643
   retinol → 9-cis-retinol  (cytosol)
   Genes: RBP2 or RBP1

57. HMR_6645
   retinol → 13-cis-retinol  (cytosol)
   Genes: RBP2 or RBP1

58. HMR_8710, EC 1.1.1.315
   13-cis-retinal + H+ + NADH ⇌ 13-cis-retinol + NAD+  (cytosol)
   Genes: RDH5

59. HMR_6637, EC 3.1.1.64
   H2O + retinyl-ester → 11-cis-retinol + fatty acid-retinol pool  (cytosol)
   Genes: RPE65

60. HMR_6664, EC 1.14.-.-
   9-cis-retinoate + NADPH + O2 → 4-oxo-9-cis-retinoate + H+ + H2O + NADP+  (cytosol)
   Genes: CYP26B1

61. HMR_6668, EC 2.4.1.17
   4-oxo-9-cis-retinoate + UDP-glucuronate ⇌ 4-oxo-9-cis-retinoyl-beta-glucuronide + UDP  (cytosol)
   Genes: UGT2B10 or UGT2A3 or UGT2B28 or UGT3A1 or UGT2B4 or UGT1A6 or UGT3A2 or UGT2B7 or UGT2A1 or UGT2B15 or UGT2B17 or UGT2B11 or UGT1A5 or UGT1A9 or UGT1A1 or ENSG00000242366 or UGT1A10 or UGT1A3 or UGT1A7 or UGT1A4

62. HMR_6670, EC 1.1.1.-
   4-oxo-9-cis-retinoate + H+ + NADPH ⇌ 9-cis-4-oxo-13,14-dihydro-retinoate + NADP+  (cytosol)
   Genes: HSD17B14 or HSD3B7 or DHRS2 or HTATIP2 or ENSG00000112474 or RDH10 or MDH1B or RDH12 or CBR4 or CTBP1 or RDH13 or BDH2 or HSD11B1L or SDR9C7 or SDR16C5 or HSD11B2 or SDR42E2 or SDR42E1 or WWOX or AKR1C1 or ENSG00000196326 or ADH5 or AKR1B10 or HSD17B11 or AKR1C4 or HSD17B8 or ENSG00000225312 or AKR1B15 or ENSG00000228357 or ENSG00000228712 or ENSG00000232357 or RDH14

63. HMR_6666, EC 2.4.1.17
   9-cis-retinoate + UDP-glucuronate → 9-cis-retinoyl-beta-D-glucuronide + UDP  (cytosol)
   Genes: UGT2B10 or UGT2A3 or UGT2B28 or UGT3A1 or UGT2B4 or UGT1A6 or UGT3A2 or UGT2B7 or UGT2A1 or UGT2B15 or UGT2B17 or UGT2B11 or UGT1A5 or UGT1A9 or UGT1A1 or ENSG00000242366 or UGT1A10 or UGT1A3 or UGT1A7 or UGT1A4

64. HMR_6675, EC 1.2.1.36
   13-cis-retinal + H2O + NAD+ ⇌ 13-cis-retinoate + H+ + NADH  (cytosol)
   Genes: ALDH1A2 or ALDH1A1

65. HMR_6679, EC 2.4.1.17
   13-cis-retinoate + UDP-glucuronate → 13-cis-retinoyl-glucuronide + UDP  (cytosol)
   Genes: UGT2B10 or UGT2A3 or UGT2B28 or UGT3A1 or UGT2B4 or UGT1A6 or UGT3A2 or UGT2B7 or UGT2A1 or UGT2B15 or UGT2B17 or UGT2B11 or UGT1A5 or UGT1A9 or UGT1A1 or ENSG00000242366 or UGT1A10 or UGT1A3 or UGT1A7 or UGT1A4

66. HMR_6681, EC 1.14.-.-
   13-cis-retinoate + NADPH + O2 → 4-oxo-13-cis-retinoate + H+ + H2O + NADP+  (cytosol)
   Genes: CYP26B1

67. HMR_6683, EC 1.14.-.-
   13-cis-retinoate + H+ + NADPH + O2 → 5,6-epoxy-13-cis-retinoate + H2O + NADP+  (cytosol)
   Genes: CYP26B1

68. HMR_6685, EC 2.4.1.17
   5,6-epoxy-13-cis-retinoate + UDP-glucuronate → rac-5,6-epoxy-retinoyl-beta-D-glucuronide + UDP  (cytosol)
   Genes: UGT2B10 or UGT2A3 or UGT2B28 or UGT3A1 or UGT2B4 or UGT1A6 or UGT3A2 or UGT2B7 or UGT2A1 or UGT2B15 or UGT2B17 or UGT2B11 or UGT1A5 or UGT1A9 or UGT1A1 or ENSG00000242366 or UGT1A10 or UGT1A3 or UGT1A7 or UGT1A4

69. HMR_6687, EC 1.14.-.-
   13-cis-retinoate + H+ + NADPH + O2 → 5,8-epoxy-13-cis-retinoate + H2O + NADP+  (cytosol)
   Genes: CYP26B1

70. HMR_8699
   13-cis-retinal + H2O + NADP+ ⇌ 13-cis-retinoate + H+ + NADPH  (cytosol)

71. HMR_8706
   2 13-cis-retinoate + O2 → 2 13-cis-oxo-retinoate  (cytosol)

72. HMR_6676, EC 1.2.1.36
   13-cis-retinal + H2O + NAD+ ⇌ 13-cis-retinoate + H+ + NADH  (endoplasmic reticulum)
   Genes: ALDH1A2 or ALDH1A1

73. HMR_6680, EC 2.4.1.17
   13-cis-retinoate + UDP-glucuronate → 13-cis-retinoyl-beta-D-glucuronide + UDP  (endoplasmic reticulum)
   Genes: UGT2B10 or UGT2A3 or UGT2B28 or UGT3A1 or UGT2B4 or UGT1A6 or UGT3A2 or UGT2B7 or UGT2A1 or UGT2B15 or UGT2B17 or UGT2B11 or UGT1A5 or UGT1A9 or UGT1A1 or ENSG00000242366 or UGT1A10 or UGT1A3 or UGT1A7 or UGT1A4

74. HMR_6682, EC 1.14.-.-
   13-cis-retinoate + NADPH + O2 → 4-oxo-13-cis-retinoate + H+ + H2O + NADP+  (endoplasmic reticulum)
   Genes: CYP26B1

75. HMR_6684, EC 1.14.-.-
   13-cis-retinoate + H+ + NADPH + O2 → 5,6-epoxy-13-cis-retinoate + H2O + NADP+  (endoplasmic reticulum)
   Genes: CYP26B1

76. HMR_6686, EC 2.4.1.17
   5,6-epoxy-13-cis-retinoate + UDP-glucuronate → rac-5,6-epoxy-retinoyl-beta-D-glucuronide + UDP  (endoplasmic reticulum)
   Genes: UGT2B10 or UGT2A3 or UGT2B28 or UGT3A1 or UGT2B4 or UGT1A6 or UGT3A2 or UGT2B7 or UGT2A1 or UGT2B15 or UGT2B17 or UGT2B11 or UGT1A5 or UGT1A9 or UGT1A1 or ENSG00000242366 or UGT1A10 or UGT1A3 or UGT1A7 or UGT1A4

77. HMR_8717, EC 2.4.1.17
   13-cis-retinoate + UDP-glucuronate → 13-cis-retinoyl-glucuronide + UDP  (endoplasmic reticulum)
   Genes: ENSG00000242366 or UGT1A10

78. HMR_6677, EC 1.14.-.-
   13-cis-retinal + H+ + NADPH + O2 → 4-OH-13-cis-retinal + H2O + NADP+  (cytosol)
   Genes: CYP26A1

79. HMR_6678, EC 1.14.-.-
   13-cis-retinal + H+ + NADPH + O2 → 4-OH-13-cis-retinal + H2O + NADP+  (endoplasmic reticulum)
   Genes: CYP26A1

80. HMR_6692
   A2PE-H2 + FAD ⇌ A2PE + FADH2  (cytosol)

81. HMR_6693
   A2PE + H2O ⇌ N-retinylidene-N-retinylethanolamine + phosphatidate-LD-PE pool  (cytosol)

82. HMR_6694
   N-retinylidene-N-retinylethanolamine ⇌ iso-A2E(13-cis)  (cytosol)

83. HMR_6695
   N-retinylidene-N-retinylethanolamine ⇌ iso-A2E(11-cis)  (cytosol)

84. HMR_6697
   N-retinylidene-N-retinylethanolamine ⇌ iso-A2E(9-cis)  (cytosol)

85. HMR_6699
   N-retinylidene-N-retinylethanolamine ⇌ iso-A2E(9,13-di-cis)  (cytosol)

86. HMR_8697, EC 3.1.6.14
   beta-carotene + O2 → 2 retinal  (cytosol)
   Genes: BCO1